iEcHS_1320 (pascalaldo/bigg_models_data): Alanine and Aspartate Metabolism
Organism: an organism or community that the file does not name
9 reactions and 12 genes.
The model file names no subsystems; reactions are grouped by the subsystem or pathway that their identifiers have in BiGG, VMH, KEGG or MetaCyc, so a group may be only a fragment of its pathway.

1. alanine racemase (ALAR), EC 5.1.1.1
   L-Alanine ⇌ D-Alanine  (cytosol)
   Genes: EcHS_A1293 or EcHS_A4293

2. D-Amino acid dehydrogenase (DAAD), EC 1.4.99.1
   D-Alanine + FAD + H2O → FADH2 + Ammonium + Pyruvate  (cytosol)
   Genes: EcHS_A1292

3. L-alanine transaminase (ALATA_L), EC 2.6.1.2
   2-Oxoglutarate + L-Alanine ⇌ L-Glutamate + Pyruvate  (cytosol)
   Genes: EcHS_A2439 or EcHS_A2516

4. aspartate transaminase (ASPTA), EC 2.6.1.1
   2-Oxoglutarate + L-Aspartate ⇌ L-Glutamate + Oxaloacetate  (cytosol)
   Genes: EcHS_A1036

5. L-asparaginase (ASNNpp), EC 3.5.1.1, 3.5.1.38, 3.5.5.4
   L-Asparagine + H2O → L-Aspartate + Ammonium  (periplasm)
   Genes: EcHS_A3117

6. L-asparaginase (ASNN), EC 3.5.1.1, 3.5.1.38, 3.5.5.4
   L-Asparagine + H2O → L-Aspartate + Ammonium  (cytosol)
   Genes: EcHS_A1851 or EcHS_A0886

7. asparagine synthase (glutamine-hydrolysing) (ASNS1), EC 6.3.5.4
   L-Aspartate + ATP + L-Glutamine + H2O → AMP + L-Asparagine + L-Glutamate + H+ + Diphosphate  (cytosol)
   Genes: EcHS_A0717

8. asparagine synthetase (ASNS2), EC 6.3.1.1, 6.3.5.4
   L-Aspartate + ATP + Ammonium → AMP + L-Asparagine + H+ + Diphosphate  (cytosol)
   Genes: EcHS_A3960

9. L-aspartase (ASPT), EC 4.3.1.1
   L-Aspartate → Fumarate + Ammonium  (cytosol)
   Genes: EcHS_A4380